AGORA2 Clostridium botulinum B str Eklund 17B: Fatty acid oxidation
Organism: Clostridium botulinum B str Eklund 17B
11 reactions and 11 genes.

- Acetyl-CoA + Butanoyl-CoA <-> 3-Oxohexanoyl-CoA + Coenzyme A in the cytosol. acetyl-CoA C-acyltransferase (butanoyl-CoA) (r) (EC 2.3.1.16), encoded by CB17B_RS02405 or (CB17B_RS02405 or WP_012425289.1).
- Acetyl-CoA + Hexanoyl-CoA (n-C6:0CoA) <-> 3-Oxooctanoyl-CoA + Coenzyme A in the cytosol. acetyl-CoA C-acyltransferase (hexanoyl-CoA) (r) (EC 2.3.1.16), encoded by CB17B_RS02405.
- Acetyl-CoA + Octanoyl-CoA (n-C8:0CoA) <-> 3-Oxodecanoyl-CoA + Coenzyme A in the cytosol. acetyl-CoA C-acyltransferase (octanoyl-CoA) (r) (EC 2.3.1.16), encoded by CB17B_RS02405.
- Acetyl-CoA + Decanoyl-CoA (n-C10:0CoA) <-> 3-Oxododecanoyl-CoA + Coenzyme A in the cytosol. acetyl-CoA C-acyltransferase (decanoyl-CoA) (r) (EC 2.3.1.16), encoded by CB17B_RS02405.
- Acetyl-CoA + Dodecanoyl-CoA (n-C12:0CoA) <-> 3-Oxotetradecanoyl-CoA + Coenzyme A in the cytosol. acetyl-CoA C-acyltransferase (dodecanoyl-CoA) (r) (EC 2.3.1.16), encoded by CB17B_RS02405.
- Acetyl-CoA + Tetradecanoyl-CoA (n-C14:0CoA) <-> 3-oxopalmitoyl-CoA(4-) + Coenzyme A in the cytosol. acetyl-CoA C-acyltransferase (tetradecanoyl-CoA) (r) (EC 2.3.1.16), encoded by CB17B_RS02405.
- Water + O-Acylcarnitine <-> R total + L-Carnitine + proton in the cytosol. O-Acylcarnitine acylhydrolase, encoded by WP_012423977.1.
- acyl carrier protein + Acetyl-CoA <-> Acetyl-ACP + Coenzyme A in the cytosol. Acetyl Coenzyme A Acp Transacylase (EC 2.3.1.38), encoded by (CB17B_RS03275 or CB17B_RS05565) and CB17B_RS05590.
- 3-Hydroxybutanoyl-CoA + Nicotinamide adenine dinucleotide phosphate <-> Acetoacetyl-CoA + 2 proton + Nicotinamide adenine dinucleotide phosphate - reduced in the cytosol. (S)-3-Hydroxybutanoyl-CoA:NADP+ oxidoreductase, encoded by CB17B_RS01845 or WP_003369662.1.
- O2 + Palmitoyl-CoA (n-C16:0CoA) + All-trans-Retinol -> Retinyl Palmitate + Coenzyme A + Water in the cytosol. Palmitoyl-CoA:retinol O-acyltransferase, encoded by WP_012424658.1 or CB17B_RS06000.
- Water + leukotriene C4(2-) <-> L-glutamate + Leukotriene D4 in the cytosol. (5-Glutamyl)-Peptide:Amino-Acid 5-Glutamyltransferase Arachidonic Acid Metabolism (EC 3.4.19.14), encoded by WP_012425884.1.

Genes: CB17B_RS02405, WP_012425289.1, WP_012423977.1, CB17B_RS03275, CB17B_RS05565, CB17B_RS05590, CB17B_RS01845, WP_003369662.1, WP_012424658.1, CB17B_RS06000, WP_012425884.1